One subsystem of 177416.18 (emmamglass/PATHGENN), a genome-scale metabolic model of Francisella tularensis subsp. tularensis SCHU S4: 12 reactions and 13 genes.
The model file names no subsystems; reactions are grouped by the subsystem or pathway that their identifiers have in BiGG, VMH, KEGG or MetaCyc, so a group may be only a fragment of its pathway.
The model names genes by KEGG entries, such as ftn:FTN_1042. These are probably homologs, not this organism's own genes.

- 2 Pyruvate + H+ => ALCTT + CO2 in the cytosol. Acetolactate Synthase (EC 2.2.1.6), encoded by ftn:FTN_1042 or ftq:RO31_0731 or ftu:FTT_0642.
- NADPH + H+ + ALCTT <=> 2,3-Dihydroxy-isovalerate + NADP in the cytosol. 2,3-Dihydroxy-3-Methylbutanoate:Nadp+ Oxidoreductase (Isomerizing) (EC 1.1.1.86), encoded by ftq:RO31_0736 or ftw:FTW_1086.
- 2,3-Dihydroxy-isovalerate => H2O + 3-Methyl-2-oxobutanoate in the cytosol. 2,3-Dihydroxy-3-methylbutanoate hydro-lyase (EC 4.2.1.9), encoded by ftu:FTT_0640.
- H2O + 3-Methyl-2-oxobutanoate + 5-10-Methylenetetrahydrofolate <=> 2-Dehydropantoate + Tetrahydrofolate in the cytosol. 3-CH3-2-OXOBUTANOATE-OH-CH3-XFER-RXN (EC 2.1.2.11), encoded by ftu:FTT_1389.
- Pantetheine + ATP <=> Phosphopantetheine + ADP + H+ in the cytosol. ATP:pantothenate 4'-phosphotransferase (EC 2.7.1.33, 2.7.1.34), encoded by ftu:FTT_0112 or ftu:FTT_1392.
- Phosphopantetheine + ATP => Dephospho-CoA + PPi in the cytosol. Pantetheine-Phosphate Adenylyltransferase (EC 2.7.7.3), encoded by ftu:FTT_0581.
- ATP + Dephospho-CoA => ADP + CoA + H+ in the cytosol. Dephospho-Coa Kinase (EC 2.7.1.24), encoded by ftu:FTT_1487.
- PAN + ATP <=> 4-phosphopantothenate + ADP + H+ in the cytosol. ATP:pantothenate 4'-phosphotransferase (EC 2.7.1.33), encoded by ftu:FTT_0112 or ftu:FTT_1392.
- 4-phosphopantothenate + CTP + L-Cysteine => PPi + CMP + 2 H+ + (R)-4'-Phosphopantothenoyl-L-cysteine in the cytosol. (R)-4'-Phosphopantothenate:L-Cysteine Ligase (EC 6.3.2.5), encoded by ftu:FTT_1147c.
- N-Pantothenoylcysteine + ATP <=> (R)-4'-Phosphopantothenoyl-L-cysteine + ADP + H+ in the cytosol. ATP:pantothenate 4'-phosphotransferase (EC 2.7.1.33), encoded by ftu:FTT_0112 or ftu:FTT_1392.
- (R)-4'-Phosphopantothenoyl-L-cysteine + H+ => CO2 + Phosphopantetheine in the cytosol. N-[(R)-4'-Phosphopantothenoyl]-L-cysteine carboxy-lyase (EC 4.1.1.36), encoded by ftu:FTT_1147c.
- apo-ACP + CoA <=> Adenosine 3-5-bisphosphate + ACP in the cytosol. CoA:apo-[acyl-carrier-protein] pantetheinephosphotransferase (EC 2.7.8.-, 2.7.8.7), encoded by ftq:RO31_2048.

Genes: ftn:FTN_1042, ftq:RO31_0731, ftu:FTT_0642, ftq:RO31_0736, ftw:FTW_1086, ftu:FTT_0581, ftu:FTT_0112, ftu:FTT_1392, ftu:FTT_0640, ftq:RO31_2048, ftu:FTT_1147c, ftu:FTT_1389, ftu:FTT_1487

Subsystem: Pantothenate and CoA biosynthesis